Reactions with no subsystem in an organism or community that the file does not name (part 1 of 4)
Subsystem of allOutput (diCenzo-GC/S_meliloti_pSymA_swapping), a genome-scale metabolic model of an organism or community that the file does not name. It holds 453 reactions and 370 genes.

1. D-Mannose-6-phosphate ketol-isomerase, EC 5.3.1.8
   D-mannose-6-phosphate <-> D-fructose-6-phosphate  (cytosol)
   Genes: Annotated_BL225C.CDS.9943

2. ATP:D-fructose 6-phosphotransferase, EC 2.7.1.1, 2.7.1.4
   D-Fructose + ATP <-> ADP + D-fructose-6-phosphate  (cytosol)
   Genes: Annotated_BL225C.CDS.7262 or Annotated_BL225C.CDS.10412 or Annotated_BL225C.CDS.12446 or Annotated_BL225C.CDS.7265

3. Pyrophosphate:D-fructose-6-phosphate 1-phosphotransferase, EC 2.7.1.90
   PPi + D-fructose-6-phosphate <-> H+ + Phosphate + D-fructose-1,6-bisphosphate  (cytosol)
   Genes: Annotated_BL225C.CDS.9145

4. D-Glucose-6-phosphate ketol-isomerase, EC 5.3.1.9
   D-glucose-6-phosphate <-> D-fructose-6-phosphate  (cytosol)
   Genes: Annotated_BL225C.CDS.9514

5. Lactose galactohydrolase, EC 3.2.1.108, 3.2.1.23
   H2O + LACT <-> D-Glucose + Galactose  (cytosol)
   Genes: Annotated_BL225C.CDS.13372

6. xylose isomerase, EC 5.3.1.5
   D-Glucose <-> D-Fructose  (cytosol)
   Genes: Annotated_BL225C.CDS.9856

7. Lactulose galactohydrolase, EC 3.2.1.108, 3.2.1.23
   H2O + Lactulose <-> D-Fructose + Galactose  (cytosol)
   Genes: Annotated_BL225C.CDS.13372

8. Psicose isomerase
   D-Psicose <-> D-Fructose  (cytosol)
   Genes: Annotated_BL225C.CDS.12910

9. Methyl beta D galactoside galactohydrolase, EC 3.2.1.108, 3.2.1.23
   H2O + Methyl beta-D-galactoside <-> Galactose + Methane  (cytosol)
   Genes: Annotated_BL225C.CDS.13372

10. ATP:erythritol 4-phosphotransferase, EC 2.7.1.27
   ATP + Phycite <-> ADP + D-Erythritol 4-phosphate  (cytosol)
   Genes: Annotated_BL225C.CDS.9191

11. Erythritol 4-phosphate dehydrogenase
   NAD + D-Erythritol 4-phosphate <-> NADH + H+ + D-Erythrulose  (cytosol)
   Genes: Annotated_BL225C.CDS.9188

12. D-erythrulose-1-P dehydrogenase
   NAD + D-Erythrulose <-> NADH + H+ + cpdERYI3  (cytosol)
   Genes: Annotated_BL225C.CDS.9184

13. 3-keto-erythrose-4-phosphate dehydrogenase
   NAD + cpdERYI3 <-> NADH + H+ + cpdERYI4  (cytosol)
   Genes: unknown gene

14. 3-keto-erythronate-4-phosphate decarboxylase
   cpdERYI4 <-> CO2 + Glycerone-phosphate  (cytosol)
   Genes: unknown gene

15. Glycerone phosphate phosphohydrolase (alkaline optimum), EC 3.1.3.1, 3.1.3.2
   H2O + Glycerone-phosphate -> H+ + Phosphate + Glycerone  (cytosol)
   Genes: (Annotated_BL225C.CDS.8025 or Annotated_BL225C.CDS.9946) or (Annotated_BL225C.CDS.12810 or Annotated_BL225C.CDS.6990)

16. ATP:adonitol 1-phosphotransferase, EC 2.7.1.27
   ATP + Ribitol <-> ADP + cpdADO1P  (cytosol)
   Genes: Annotated_BL225C.CDS.9191

17. Adonitol 1-phosphate dehydrogenase
   NAD + cpdADO1P <-> NADH + H+ + cpdXYL1P  (cytosol)
   Genes: Annotated_BL225C.CDS.9190

18. L-xylulose 1-phosphate aldolase
   cpdXYL1P <-> cpdRIB1P  (cytosol)
   Genes: Annotated_BL225C.CDS.9191

19. Adonitol 1-phosphate dehydrogenase
   H2O + cpdARA1P <-> H+ + ADP + cpdRIB1P  (cytosol)
   Genes: Annotated_BL225C.CDS.9190

20. D-ribulose 1-phosphate phosphatase
   cpdRIB1P <-> Phosphate + D-Ribulose  (cytosol)
   Genes: Annotated_BL225C.CDS.9185

21. ATP:L-arabitol 1-phosphotransferase, EC 2.7.1.27
   ATP + L-Lyxitol <-> ADP + cpdARA1P  (cytosol)
   Genes: Annotated_BL225C.CDS.9191

22. O-Succinylbenzoyl-CoA 1,4-dihydroxy-2-naphthoate-lyase, EC 4.1.3.36
   Succinylbenzoyl-CoA -> CoA + 1-4-Dihydroxy-2-naphthoate  (cytosol)
   Genes: unknown gene

23. trans-hexaprenyltranstransferase, EC 2.5.1.-, 2.5.1.30
   Isopentenyldiphosphate + all-trans-Hexaprenyl diphosphate -> PPi + all-trans-Heptaprenyl diphosphate  (cytosol)
   Genes: unknown gene

24. rxn12008, EC 2.5.1.-
   Isopentenyldiphosphate + all-trans-Heptaprenyl diphosphate -> PPi + Farnesylfarnesylgeraniol  (cytosol)
   Genes: unknown gene

25. isochorismate:2-oxoglutarate:cyclodienyltransferase(decarboxylating,, EC 2.5.1.64, 4.1.1.71, 4.1.3.-
   H+ + Isochorismate + 2-Oxoglutarate -> Pyruvate + CO2 + SHCHC  (cytosol)
   Genes: unknown gene

26. 2-Acetolactate pyruvate-lyase (carboxylating), EC 2.2.1.6
   TPP + ALCTT <-> Pyruvate + 2-Hydroxyethyl-ThPP  (cytosol)
   Genes: Annotated_BL225C.CDS.9066 and Annotated_BL225C.CDS.9065

27. D-Amino acid dehydrogenase, EC 1.4.99.1
   FAD + H2O + D-Alanine <-> FADH2 + Pyruvate + NH3  (cytosol)
   Genes: Annotated_BL225C.CDS.7497 or Annotated_BL225C.CDS.9893

28. (S)-2-Aceto-2-hydroxybutanoate pyruvate-lyase (carboxylating), EC 2.2.1.6
   2-Hydroxyethyl-ThPP + 2-Oxobutyrate <-> TPP + 2-Aceto-2-hydroxybutanoate  (cytosol)
   Genes: Annotated_BL225C.CDS.9066 and Annotated_BL225C.CDS.9065

29. Bulk soil biomass reaction
   0.0001 CoA + 0.0001 NADH + 0.0001 NAD + 0.0001 NADP + 0.0001 NADPH + 0.0001 Pyridoxal phosphate + 0.0001 Mg + 0.0001 fe3 + 0.0001 Fe2+ + 0.0001 K+ + 0.0001 Zn2+ + 0.017751 Peptidoglycan polymer (n subunits) + 0.0001 Ubiquinone-8 + 0.0001 GSH + 5.2742e-05 Spermidine + 0.0001 Mn2+ + 0.0001 Tetrahydrofolate + 0.0001 FAD + 0.0001 FADH2 + 0.0001 TPP + 0.012899 Phosphatidylglycerol dioctadec-11-enoyl + 0.0001 5-10-Methylenetetrahydrofolate + 0.00026356 Putrescine + 0.0001 PAN + 0.02467 Glycogen + 0.0001 Calomide + 0.0001 Co2+ + 0.0001 Folate + 0.0033073 1,2-Diacyl-sn-glycerol dioctadec-11-enoyl + 0.0001 Riboflavin + 0.043525 phosphatidylethanolamine dioctadec-11-enoyl + 0.0001 Na+ + 0.0001 BIOT + 0.0001 Holo-[carboxylase] + 0.0001 Oxidized glutathione + 0.0001 Ca2+ + 0.0071853 core oligosaccharide lipid A + 0.0027253 cardiolipin tetraoctadec-11-enoyl + 0.097369 Lecithin + 0.0033778 cpdOL + 1.0222 Poly-beta-hydroxybutyrate + 0.024919 cpdEPSLn + 0.0062297 cpdEPSHn + 0.00090612 DNA + 0.0022966 RNA + 0.00045458 Protein -> 0.017751 Peptidoglycan polymer (n-1 subunits) + 0.02467 glycogen(n-1) + Biomass + 1.0222 ((R)-3-Hydroxybutanoyl)(n-2) + 0.024919 cpdEPSLn1 + 0.0062297 cpdEPSHn1  (cytosol)

30. poly-beta-hydroxybutyrate synthesis, EC 2.3.1.-
   ((R)-3-Hydroxybutanoyl)(n-2) + 2 (R)-3-Hydroxybutanoyl-CoA <-> 2 CoA + Poly-beta-hydroxybutyrate  (cytosol)
   Genes: Annotated_BL225C.CDS.8612

31. Rhizosphere soil biomass reaction
   0.017751 Peptidoglycan polymer (n subunits) + 5.2742e-05 Spermidine + 0.012899 Phosphatidylglycerol dioctadec-11-enoyl + 0.00026356 Putrescine + 0.02467 Glycogen + 0.0033073 1,2-Diacyl-sn-glycerol dioctadec-11-enoyl + 0.043525 phosphatidylethanolamine dioctadec-11-enoyl + 0.0071853 core oligosaccharide lipid A + 0.0027253 cardiolipin tetraoctadec-11-enoyl + 0.097369 Lecithin + 0.0033778 cpdOL + 1.0222 Poly-beta-hydroxybutyrate + 0.049837 cpdEPSLn + 0.012459 cpdEPSHn + 0.00090612 DNA + 0.0022966 RNA + 0.00045458 Protein + 0.0008927 cpdNodF -> 0.017751 Peptidoglycan polymer (n-1 subunits) + 0.02467 glycogen(n-1) + Biomass + 1.0222 ((R)-3-Hydroxybutanoyl)(n-2) + 0.049837 cpdEPSLn1 + 0.012459 cpdEPSHn1  (cytosol)

32. cpd00155 phosphorylase
   Glycogen + H+ + Phosphate <-> glycogen(n-1) + Glucose-1-phosphate  (cytosol)
   Genes: Annotated_BL225C.CDS.9805

33. glycogen synthase (ADPGlc), EC 2.4.1.21
   glycogen(n-1) + ADPglucose <-> Glycogen + ADP  (cytosol)
   Genes: Annotated_BL225C.CDS.9808 or Annotated_BL225C.CDS.13524

34. Nitrogen fixing symbiosis reaction
   Glycogen [cytosol] + 3 H+ [cytosol] + L-Arginine [cytosol] + L-Alanine [cytosol] + L-Aspartate [cytosol] + Palmitate [cytosol] + 0.01 cpdSymCoF [cytosol] + cpdFixed [cytosol] -> L-Alanine [extracellular space] + cpdFixed [extracellular space] + glycogen(n-1) [cytosol] + L-Aspartate [extracellular space]

35. Peptidoglycan subunit synthesis
   Peptidoglycan polymer (n-1 subunits) + Undecaprenyl-diphospho-N-acetylmuramoyl--N-acetylglucosamine-L-ala-D-glu-meso-2-6-diaminopimeloyl-D-ala-D-ala <-> Peptidoglycan polymer (n subunits) + Bactoprenyl diphosphate  (cytosol)
   Genes: Annotated_BL225C.CDS.10422 or Annotated_BL225C.CDS.10665 or Annotated_BL225C.CDS.7768 or Annotated_BL225C.CDS.10860 or Annotated_BL225C.CDS.8095 or Annotated_BL225C.CDS.12591

36. HMW Succinoglycan biosynthesis
   cpdEPSHn1 + cpdEPSi11 -> cpdEPSHn + Bactoprenyl diphosphate  (cytosol)
   Genes: Annotated_BL225C.CDS.12314 and Annotated_BL225C.CDS.12331

37. HMW Succinoglycan cleavage
   cpdEPSHn + cpdEPSLn1 -> cpdEPSLn + cpdEPSHn1  (cytosol)
   Genes: Annotated_BL225C.CDS.12320 or Annotated_BL225C.CDS.12342

38. LMW Succinoglycan biosynthesis
   cpdEPSLn1 + cpdEPSi11 -> cpdEPSLn + Bactoprenyl diphosphate  (cytosol)
   Genes: Annotated_BL225C.CDS.12314 and Annotated_BL225C.CDS.12324

39. DNA synthesis
   100 H2O + 100 ATP + 31.05 dGTP + 18.95 TTP + 18.95 dATP + 31.05 dCTP -> DNA + 100 PPi + 100 H+ + 100 Phosphate + 100 ADP  (cytosol)
   Genes: Annotated_BL225C.CDS.8368 and Annotated_BL225C.CDS.10254 and Annotated_BL225C.CDS.9278 and unknown genes and Annotated_BL225C.CDS.10234 and (Annotated_BL225C.CDS.10075 or Annotated_BL225C.CDS.11588 or Annotated_BL225C.CDS.8055) and (Annotated_BL225C.CDS.7689 or Annotated_BL225C.CDS.8028) and Annotated_BL225C.CDS.8366 and Annotated_BL225C.CDS.8299 and unknown gene and (Annotated_BL225C.CDS.9707 or Annotated_BL225C.CDS.8795) and Annotated_BL225C.CDS.1244 and Annotated_BL225C.CDS.8202 and Annotated_BL225C.CDS.8066 and (Annotated_BL225C.CDS.7951 or Annotated_BL225C.CDS.7149) and Annotated_BL225C.CDS.10471 and Annotated_BL225C.CDS.9098 and Annotated_BL225C.CDS.10576 and Annotated_BL225C.CDS.10000 and unknown gene and Annotated_BL225C.CDS.9118 and Annotated_BL225C.CDS.7965

40. diacylglycerol kinase (n-C12:0), EC 2.7.1.107
   ATP + 1,2-Diacyl-sn-glycerol didodecanoyl <-> ADP + 1,2-didodecanoyl-sn-glycerol 3-phosphate  (cytosol)
   Genes: Annotated_BL225C.CDS.8767

41. CDP-diacylglycerol synthetase (n-C12:0), EC 2.7.7.41
   1,2-didodecanoyl-sn-glycerol 3-phosphate + CTP <-> PPi + CDP-1,2-didodecanoylglycerol  (cytosol)
   Genes: Annotated_BL225C.CDS.7272 or Annotated_BL225C.CDS.8272

42. Phosphatidylglycerol synthase (n-C12:0), EC 2.7.8.5
   Glycerol-3-phosphate + CDP-1,2-didodecanoylglycerol <-> CMP + Phosphatidylglycerophosphate didodecanoyl  (cytosol)
   Genes: Annotated_BL225C.CDS.7270 or Annotated_BL225C.CDS.7936

43. phosphatidylglycerol phosphate phosphatase (n-C14:0), EC 3.1.3.27
   H2O + Phosphatidylglycerophosphate didodecanoyl -> H+ + Phosphate + Phosphatidylglycerol didodecanoyl  (cytosol)
   Genes: Annotated_BL225C.CDS.10213

44. Phosphatidylserine syntase (n-C12:0), EC 2.7.8.8
   L-Serine + CDP-1,2-didodecanoylglycerol -> H+ + CMP + phosphatidylserine didodecanoyl  (cytosol)
   Genes: Annotated_BL225C.CDS.7888 or (Annotated_BL225C.CDS.4598)

45. Phosphatidylserine decarboxylase (n-C12:0), EC 4.1.1.65
   2 H+ + phosphatidylserine didodecanoyl <-> CO2 + phosphatidylethanolamine didodecanoyl  (cytosol)
   Genes: Annotated_BL225C.CDS.7887

46. diacylglycerol kinase (n-C14:0), EC 2.7.1.107
   ATP + 1,2-Diacyl-sn-glycerol ditetradecanoyl <-> ADP + 1,2-ditetradecanoyl-sn-glycerol 3-phosphate  (cytosol)
   Genes: Annotated_BL225C.CDS.8767

47. 1-tetradecanoyl-sn-glycerol 3-phosphate O-acyltransferase (n-C14:0), EC 2.3.1.51
   Myristoyl-ACP + 1-tetradecanoyl-sn-glycerol 3-phosphate <-> ACP + 1,2-ditetradecanoyl-sn-glycerol 3-phosphate  (cytosol)
   Genes: Annotated_BL225C.CDS.7271 or Annotated_BL225C.CDS.7185

48. acyl-[acyl-carrier-protein] synthetase  (n-C14:1), EC 6.2.1.20
   tetradecenoate + H+ + ATP + ACP -> PPi + AMP + Tetradecenoyl-ACP  (cytosol)
   Genes: unknown gene

49. 3-oxoacyl-[acyl-carrier-protein] synthase (n-C16:1), EC 2.3.1.41
   H+ + Malonyl-acyl-carrierprotein- + Tetradecenoyl-ACP -> CO2 + ACP + 3-oxo-cis-palm-9-eoyl-[acyl-carrier protein]  (cytosol)
   Genes: Annotated_BL225C.CDS.11559 and Annotated_BL225C.CDS.11558

50. acyl-[acyl-carrier-protein] synthetase  (n-C18:1), EC 6.2.1.20
   H+ + ATP + ACP + octadecenoate <-> PPi + AMP + Octadecenoyl-ACP  (cytosol)
   Genes: unknown gene

51. 1-octadec-7-enoyl-sn-glycerol 3-phosphate O-acyltransferase (n-C18:1), EC 2.3.1.51
   Octadecenoyl-ACP + 1-octadec-11-enoyl-sn-glycerol 3-phosphate -> ACP + 1,2-dioctadec-11-enoyl-sn-glycerol 3-phosphate  (cytosol)
   Genes: Annotated_BL225C.CDS.7271 or Annotated_BL225C.CDS.7185

52. C180SN
   16 NADP + 8 H2O + 7 CO2 + 7 ACP + Octadecanoyl-ACP -> 16 NADPH + 23 H+ + 7 Malonyl-acyl-carrierprotein- + Acetoacetyl-ACP  (cytosol)
   Genes: unknown gene

53. 4-methyl-3-oxo-hexanoyl-ACP:malonyl-[acyl-carrier-protein] C-acyltransferase (decarboxylating), EC 2.3.1.0
   H+ + Malonyl-acyl-carrierprotein- + 2-methylbutyryl-ACP -> CO2 + ACP + 4-methyl-3-oxo-hexanoyl-ACP  (cytosol)
   Genes: (Annotated_BL225C.CDS.7989 and (Annotated_BL225C.CDS.7910 or Annotated_BL225C.CDS.8884 or Annotated_BL225C.CDS.8885)) or Annotated_BL225C.CDS.10488

54. Nod factor acyltransferase
   cpdNFIM1 + cpdNFIM6 <-> ACP + cpdNFIM7  (cytosol)
   Genes: Annotated_BL225C.CDS.11573

55. Lyso-ornithine lipid biosynthesis
   3-Hydroxyoctodecanoyl-ACP + Ornithine <-> ACP + cpdOLi  (cytosol)
   Genes: Annotated_BL225C.CDS.7174

56. Ornithine lipid biosynthesis
   trans-Octodec-2-enoyl-ACP + cpdOLi <-> cpdOL + ACP  (cytosol)
   Genes: Annotated_BL225C.CDS.7185

57. 2-methylbutanoyl-CoA:[acyl-carrier-protein] transferase, EC 2.3.1.0
   ACP + 2-Methylbutyryl-CoA -> CoA + 2-methylbutyryl-ACP  (cytosol)
   Genes: Annotated_BL225C.CDS.7907

58. 3-methylbutanoyl-CoA:[acyl-carrier-protein] transferase, EC 2.3.1.0
   ACP + Isovaleryl-CoA -> CoA + isovaleryl-ACP  (cytosol)
   Genes: unknown gene

59. 3-methylbutanoyl-ACP:malonyl-[acyl-carrier-protein] C-acyltransferase (decarboxylating), EC 2.3.1.0
   H+ + Malonyl-acyl-carrierprotein- + isovaleryl-ACP -> CO2 + ACP + 5-methyl-3-oxo-hexanoyl-ACP  (cytosol)
   Genes: (Annotated_BL225C.CDS.7989 and (Annotated_BL225C.CDS.7910 or Annotated_BL225C.CDS.8884 or Annotated_BL225C.CDS.8885)) or Annotated_BL225C.CDS.10488

60. 1-octadecanoyl-sn-glycerol 3-phosphate O-acyltransferase (n-C18:0), EC 2.3.1.51
   Octadecanoyl-ACP + 1-octadecanoyl-sn-glycerol 3-phosphate <-> ACP + 1,2-dioctadecanoyl-sn-glycerol 3-phosphate  (cytosol)
   Genes: Annotated_BL225C.CDS.7271 or Annotated_BL225C.CDS.7185

61. diacylglycerol kinase (n-C18:0), EC 2.7.1.107
   ATP + 1,2-Diacyl-sn-glycerol dioctadecanoyl <-> ADP + 1,2-dioctadecanoyl-sn-glycerol 3-phosphate  (cytosol)
   Genes: Annotated_BL225C.CDS.8767

62. CDP-diacylglycerol synthetase (n-C18:0), EC 2.7.7.41
   1,2-dioctadecanoyl-sn-glycerol 3-phosphate + CTP <-> PPi + CDP-1,2-dioctadecanoylglycerol  (cytosol)
   Genes: Annotated_BL225C.CDS.7272 or Annotated_BL225C.CDS.8272

63. Phosphatidylglycerol synthase (n-C18:0), EC 2.7.8.5
   Glycerol-3-phosphate + CDP-1,2-dioctadecanoylglycerol <-> CMP + Phosphatidylglycerophosphate dioctadecanoyl  (cytosol)
   Genes: Annotated_BL225C.CDS.7270 or Annotated_BL225C.CDS.7936

64. phosphatidylglycerol phosphate phosphatase (n-C18:0), EC 3.1.3.27
   H2O + Phosphatidylglycerophosphate dioctadecanoyl -> H+ + Phosphate + Phosphatidylglycerol dioctadecanoyl  (cytosol)
   Genes: Annotated_BL225C.CDS.10213

65. stearoyl-cardiolipin synthase
   2 Phosphatidylglycerol dioctadecanoyl <-> Glycerol + Stearoylcardiolipin (B. subtilis)  (cytosol)
   Genes: (Annotated_BL225C.CDS.8292 or Annotated_BL225C.CDS.8020) or (Annotated_BL225C.CDS.948)

66. cardiolipin synthase (periplasmic, n-C18:1)
   2 Phosphatidylglycerol dioctadec-11-enoyl <-> cardiolipin tetraoctadec-11-enoyl + Glycerol  (cytosol)
   Genes: Annotated_BL225C.CDS.8292

67. palmitoyl-cardiolipin synthase
   2 Phosphatidylglycerol dihexadecanoyl <-> Glycerol + Palmitoylcardiolipin (B. subtilis)  (cytosol)
   Genes: (Annotated_BL225C.CDS.8292 or Annotated_BL225C.CDS.8020) or (Annotated_BL225C.CDS.948)

68. myristoyl-cardiolipin synthase
   2 Phosphatidylglycerol ditetradecanoyl <-> Glycerol + Myristoylcardiolipin (B. subtilis)  (cytosol)
   Genes: (Annotated_BL225C.CDS.8292 or Annotated_BL225C.CDS.8020) or (Annotated_BL225C.CDS.948)

69. isoheptadecanoyl-cardiolipin synthase
   2 Diisoheptadecanoylphosphatidylglycerol <-> Glycerol + Isoheptadecanoylcardiolipin (B. subtilis)  (cytosol)
   Genes: (Annotated_BL225C.CDS.8292 or Annotated_BL225C.CDS.8020) or (Annotated_BL225C.CDS.948)

70. anteisoheptadecanoyl-cardiolipin synthase
   2 Dianteisoheptadecanoylphosphatidylglycerol <-> Glycerol + Anteisoheptadecanoylcardiolipin (B. subtilis)  (cytosol)
   Genes: (Annotated_BL225C.CDS.8292 or Annotated_BL225C.CDS.8020) or (Annotated_BL225C.CDS.948)

71. isotetradecanoyl-cardiolipin synthase
   2 Diisotetradecanoylphosphatidylglycerol <-> Glycerol + Isotetradecanoylcardiolipin (B. subtilis)  (cytosol)
   Genes: (Annotated_BL225C.CDS.8292 or Annotated_BL225C.CDS.8020) or (Annotated_BL225C.CDS.948)

72. isopentadecanoyl-cardiolipin synthase
   2 Diisopentadecanoylphosphatidylglycerol <-> Glycerol + Isopentadecanoylcardiolipin (B. subtilis)  (cytosol)
   Genes: (Annotated_BL225C.CDS.8292 or Annotated_BL225C.CDS.8020) or (Annotated_BL225C.CDS.948)

73. anteisopentadecanoyl-cardiolipin synthase
   2 Dianteisopentadecanoylphosphatidylglycerol <-> Glycerol + Anteisopentadecanoylcardiolipin (B. subtilis)  (cytosol)
   Genes: (Annotated_BL225C.CDS.8292 or Annotated_BL225C.CDS.8020) or (Annotated_BL225C.CDS.948)

74. isohexadecanoyl-cardiolipin synthase
   2 Diisohexadecanoylphosphatidylglycerol <-> Glycerol + Isohexadecanoylcardiolipin (B. subtilis)  (cytosol)
   Genes: (Annotated_BL225C.CDS.8292 or Annotated_BL225C.CDS.8020) or (Annotated_BL225C.CDS.948)

75. Phosphatidylserine syntase (n-C18:0), EC 2.7.8.8
   L-Serine + CDP-1,2-dioctadecanoylglycerol -> H+ + CMP + phosphatidylserine dioctadecanoyl  (cytosol)
   Genes: Annotated_BL225C.CDS.7888 or (Annotated_BL225C.CDS.4598)

76. Phosphatidylserine decarboxylase (n-C18:0), EC 4.1.1.65
   2 H+ + phosphatidylserine dioctadecanoyl <-> CO2 + phosphatidylethanolamine dioctadecanoyl  (cytosol)
   Genes: Annotated_BL225C.CDS.7887

77. 5-methyl-3-oxo-hexanoyl-ACP:NADP+ oxidoreductase, EC 1.1.1.0
   NADPH + H+ + 5-methyl-3-oxo-hexanoyl-ACP <-> NADP + 5-methyl-3-hydroxy-hexanoyl-ACP  (cytosol)
   Genes: (Annotated_BL225C.CDS.9974 or Annotated_BL225C.CDS.7476 or Annotated_BL225C.CDS.8579 or Annotated_BL225C.CDS.12239 or Annotated_BL225C.CDS.11895 or Annotated_BL225C.CDS.11781 or Annotated_BL225C.CDS.9510 or Annotated_BL225C.CDS.10534 or Annotated_BL225C.CDS.10604 or Annotated_BL225C.CDS.8758 or Annotated_BL225C.CDS.9282 or Annotated_BL225C.CDS.7908 or Annotated_BL225C.CDS.10198 or Annotated_BL225C.CDS.9513 or Annotated_BL225C.CDS.13631 or Annotated_BL225C.CDS.11763 or Annotated_BL225C.CDS.13170 or Annotated_BL225C.CDS.9484 or Annotated_BL225C.CDS.11895 or Annotated_BL225C.CDS.8583 or Annotated_BL225C.CDS.7583) or (Annotated_BL225C.CDS.10952 or Annotated_BL225C.CDS.11645 or Annotated_BL225C.CDS.3958)

78. 5-methyl-3-hydroxy-hexanoyl-ACP hydro-lyase, EC 4.2.1.0
   5-methyl-3-hydroxy-hexanoyl-ACP <-> H2O + 5-methyl-trans-hex-2-enoyl-ACP  (cytosol)
   Genes: Annotated_BL225C.CDS.8276 or Annotated_BL225C.CDS.8886

79. 5-methyl-trans-hex-2-enoyl-ACP:NADP+ oxidoreductase (A-specific), EC 1.3.1.0
   NADPH + H+ + 5-methyl-trans-hex-2-enoyl-ACP -> NADP + 5-methyl-hexanoyl-ACP  (cytosol)
   Genes: Annotated_BL225C.CDS.12904

80. 5-methyl-hexanoyl-ACP:malonyl-[acyl-carrier-protein] C-acyltransferase (decarboxylating), EC 2.3.1.0
   H+ + Malonyl-acyl-carrierprotein- + 5-methyl-hexanoyl-ACP -> CO2 + ACP + 7-methyl-3-oxo-octanoyl-ACP  (cytosol)
   Genes: (Annotated_BL225C.CDS.7989 and (Annotated_BL225C.CDS.7910 or Annotated_BL225C.CDS.8884 or Annotated_BL225C.CDS.8885)) or Annotated_BL225C.CDS.10488

81. 7-methyl-3-oxo-octanoyl-ACP:NADP+ oxidoreductase, EC 1.1.1.0
   NADPH + H+ + 7-methyl-3-oxo-octanoyl-ACP <-> NADP + 7-methyl-3-hydroxy-octanoyl-ACP  (cytosol)
   Genes: (Annotated_BL225C.CDS.9974 or Annotated_BL225C.CDS.7476 or Annotated_BL225C.CDS.8579 or Annotated_BL225C.CDS.12239 or Annotated_BL225C.CDS.11895 or Annotated_BL225C.CDS.11781 or Annotated_BL225C.CDS.9510 or Annotated_BL225C.CDS.10534 or Annotated_BL225C.CDS.10604 or Annotated_BL225C.CDS.8758 or Annotated_BL225C.CDS.9282 or Annotated_BL225C.CDS.7908 or Annotated_BL225C.CDS.10198 or Annotated_BL225C.CDS.9513 or Annotated_BL225C.CDS.13631 or Annotated_BL225C.CDS.11763 or Annotated_BL225C.CDS.13170 or Annotated_BL225C.CDS.9484 or Annotated_BL225C.CDS.11895 or Annotated_BL225C.CDS.8583 or Annotated_BL225C.CDS.7583) or (Annotated_BL225C.CDS.10952 or Annotated_BL225C.CDS.11645 or Annotated_BL225C.CDS.3958)

82. 7-methyl-3-hydroxy-octanoyl-ACP hydro-lyase, EC 4.2.1.0
   7-methyl-3-hydroxy-octanoyl-ACP <-> H2O + 7-methyl-trans-oct-2-enoyl-ACP  (cytosol)
   Genes: Annotated_BL225C.CDS.8276 or Annotated_BL225C.CDS.8886

83. 7-methyl-trans-oct-2-enoyl-ACP:NADP+ oxidoreductase (A-specific), EC 1.3.1.0
   NADPH + H+ + 7-methyl-trans-oct-2-enoyl-ACP -> NADP + 7-methyl-octanoyl-ACP  (cytosol)
   Genes: Annotated_BL225C.CDS.12904

84. 7-methyl-octanoyl-ACP:malonyl-[acyl-carrier-protein] C-acyltransferase (decarboxylating), EC 2.3.1.0
   H+ + Malonyl-acyl-carrierprotein- + 7-methyl-octanoyl-ACP -> CO2 + ACP + 9-methyl-3-oxo-decanoyl-ACP  (cytosol)
   Genes: (Annotated_BL225C.CDS.7989 and (Annotated_BL225C.CDS.7910 or Annotated_BL225C.CDS.8884 or Annotated_BL225C.CDS.8885)) or Annotated_BL225C.CDS.10488

85. 9-methyl-3-oxo-decanoyl-ACP:NADP+ oxidoreductase, EC 1.1.1.0
   NADPH + H+ + 9-methyl-3-oxo-decanoyl-ACP <-> NADP + 9-methyl-3-hydroxy-decanoyl-ACP  (cytosol)
   Genes: (Annotated_BL225C.CDS.9974 or Annotated_BL225C.CDS.7476 or Annotated_BL225C.CDS.8579 or Annotated_BL225C.CDS.12239 or Annotated_BL225C.CDS.11895 or Annotated_BL225C.CDS.11781 or Annotated_BL225C.CDS.9510 or Annotated_BL225C.CDS.10534 or Annotated_BL225C.CDS.10604 or Annotated_BL225C.CDS.8758 or Annotated_BL225C.CDS.9282 or Annotated_BL225C.CDS.7908 or Annotated_BL225C.CDS.10198 or Annotated_BL225C.CDS.9513 or Annotated_BL225C.CDS.13631 or Annotated_BL225C.CDS.11763 or Annotated_BL225C.CDS.13170 or Annotated_BL225C.CDS.9484 or Annotated_BL225C.CDS.11895 or Annotated_BL225C.CDS.8583 or Annotated_BL225C.CDS.7583) or (Annotated_BL225C.CDS.10952 or Annotated_BL225C.CDS.11645 or Annotated_BL225C.CDS.3958)

86. 9-methyl-3-hydroxy-decanoyl-ACP hydro-lyase, EC 4.2.1.0
   9-methyl-3-hydroxy-decanoyl-ACP <-> H2O + 9-methyl-trans-dec-2-enoyl-ACP  (cytosol)
   Genes: Annotated_BL225C.CDS.8276 or Annotated_BL225C.CDS.8886

87. 9-methyl-trans-dec-2-enoyl-ACP:NADP+ oxidoreductase (A-specific), EC 1.3.1.0
   NADPH + H+ + 9-methyl-trans-dec-2-enoyl-ACP -> NADP + 9-methyl-decanoyl-ACP  (cytosol)
   Genes: Annotated_BL225C.CDS.12904

88. 9-methyl-decanoyl-ACP:malonyl-[acyl-carrier-protein] C-acyltransferase (decarboxylating), EC 2.3.1.0
   H+ + Malonyl-acyl-carrierprotein- + 9-methyl-decanoyl-ACP -> CO2 + ACP + 11-methyl-3-oxo-dodecanoyl-ACP  (cytosol)
   Genes: (Annotated_BL225C.CDS.7989 and (Annotated_BL225C.CDS.7910 or Annotated_BL225C.CDS.8884 or Annotated_BL225C.CDS.8885)) or Annotated_BL225C.CDS.10488

89. 11-methyl-3-oxo-dodecanoyl-ACP:NADP+ oxidoreductase, EC 1.1.1.0
   NADPH + H+ + 11-methyl-3-oxo-dodecanoyl-ACP <-> NADP + 11-methyl-3-hydroxy-dodecanoyl-ACP  (cytosol)
   Genes: (Annotated_BL225C.CDS.9974 or Annotated_BL225C.CDS.7476 or Annotated_BL225C.CDS.8579 or Annotated_BL225C.CDS.12239 or Annotated_BL225C.CDS.11895 or Annotated_BL225C.CDS.11781 or Annotated_BL225C.CDS.9510 or Annotated_BL225C.CDS.10534 or Annotated_BL225C.CDS.10604 or Annotated_BL225C.CDS.8758 or Annotated_BL225C.CDS.9282 or Annotated_BL225C.CDS.7908 or Annotated_BL225C.CDS.10198 or Annotated_BL225C.CDS.9513 or Annotated_BL225C.CDS.13631 or Annotated_BL225C.CDS.11763 or Annotated_BL225C.CDS.13170 or Annotated_BL225C.CDS.9484 or Annotated_BL225C.CDS.11895 or Annotated_BL225C.CDS.8583 or Annotated_BL225C.CDS.7583) or (Annotated_BL225C.CDS.10952 or Annotated_BL225C.CDS.11645 or Annotated_BL225C.CDS.3958)

90. 11-methyl-3-hydroxy-dodecanoyl-ACP hydro-lyase, EC 4.2.1.0
   11-methyl-3-hydroxy-dodecanoyl-ACP <-> H2O + 11-methyl-trans-dodec-2-enoyl-ACP  (cytosol)
   Genes: Annotated_BL225C.CDS.8276 or Annotated_BL225C.CDS.8886

91. 11-methyl-trans-dodec-2-enoyl-ACP:NADP+ oxidoreductase (A-specific), EC 1.3.1.0
   NADPH + H+ + 11-methyl-trans-dodec-2-enoyl-ACP -> NADP + 11-methyl-dodecanoyl-ACP  (cytosol)
   Genes: Annotated_BL225C.CDS.12904

92. 11-methyl-dodecanoyl-ACP:malonyl-[acyl-carrier-protein] C-acyltransferase (decarboxylating), EC 2.3.1.0
   H+ + Malonyl-acyl-carrierprotein- + 11-methyl-dodecanoyl-ACP -> CO2 + ACP + 13-methyl-3-oxo-tetra-decanoyl-ACP  (cytosol)
   Genes: (Annotated_BL225C.CDS.7989 and (Annotated_BL225C.CDS.7910 or Annotated_BL225C.CDS.8884 or Annotated_BL225C.CDS.8885)) or Annotated_BL225C.CDS.10488

93. 13-methyl-3-oxo-tetra-decanoyl-ACP:NADP+ oxidoreductase, EC 1.1.1.0
   NADPH + H+ + 13-methyl-3-oxo-tetra-decanoyl-ACP <-> NADP + 13-methyl-3-hydroxy-tetra-decanoyl-ACP  (cytosol)
   Genes: (Annotated_BL225C.CDS.9974 or Annotated_BL225C.CDS.7476 or Annotated_BL225C.CDS.8579 or Annotated_BL225C.CDS.12239 or Annotated_BL225C.CDS.11895 or Annotated_BL225C.CDS.11781 or Annotated_BL225C.CDS.9510 or Annotated_BL225C.CDS.10534 or Annotated_BL225C.CDS.10604 or Annotated_BL225C.CDS.8758 or Annotated_BL225C.CDS.9282 or Annotated_BL225C.CDS.7908 or Annotated_BL225C.CDS.10198 or Annotated_BL225C.CDS.9513 or Annotated_BL225C.CDS.13631 or Annotated_BL225C.CDS.11763 or Annotated_BL225C.CDS.13170 or Annotated_BL225C.CDS.9484 or Annotated_BL225C.CDS.11895 or Annotated_BL225C.CDS.8583 or Annotated_BL225C.CDS.7583) or (Annotated_BL225C.CDS.10952 or Annotated_BL225C.CDS.11645 or Annotated_BL225C.CDS.3958)

94. 13-methyl-3-hydroxy-tetra-decanoyl-ACP hydro-lyase, EC 4.2.1.0
   13-methyl-3-hydroxy-tetra-decanoyl-ACP <-> H2O + 13-methyl-trans-tetra-dec-2-enoyl-ACP  (cytosol)
   Genes: Annotated_BL225C.CDS.8276 or Annotated_BL225C.CDS.8886

95. 13-methyl-trans-tetra-dec-2-enoyl-ACP:NADP+ oxidoreductase (A-specific), EC 1.3.1.0
   NADPH + H+ + 13-methyl-trans-tetra-dec-2-enoyl-ACP -> NADP + 13-methyl-tetra-decanoyl-ACP  (cytosol)
   Genes: Annotated_BL225C.CDS.12904

96. 13-methyl-tetra-decanoyl-ACP:malonyl-[acyl-carrier-protein] C-acyltransferase (decarboxylating), EC 2.3.1.0
   H+ + Malonyl-acyl-carrierprotein- + 13-methyl-tetra-decanoyl-ACP -> CO2 + ACP + 15-methyl-3-oxo-hexa-decanoyl-ACP  (cytosol)
   Genes: (Annotated_BL225C.CDS.7989 and (Annotated_BL225C.CDS.7910 or Annotated_BL225C.CDS.8884 or Annotated_BL225C.CDS.8885)) or Annotated_BL225C.CDS.10488

97. 15-methyl-3-oxo-hexa-decanoyl-ACP:NADP+ oxidoreductase, EC 1.1.1.0
   NADPH + H+ + 15-methyl-3-oxo-hexa-decanoyl-ACP <-> NADP + 15-methyl-3-hydroxy-hexa-decanoyl-ACP  (cytosol)
   Genes: (Annotated_BL225C.CDS.9974 or Annotated_BL225C.CDS.7476 or Annotated_BL225C.CDS.8579 or Annotated_BL225C.CDS.12239 or Annotated_BL225C.CDS.11895 or Annotated_BL225C.CDS.11781 or Annotated_BL225C.CDS.9510 or Annotated_BL225C.CDS.10534 or Annotated_BL225C.CDS.10604 or Annotated_BL225C.CDS.8758 or Annotated_BL225C.CDS.9282 or Annotated_BL225C.CDS.7908 or Annotated_BL225C.CDS.10198 or Annotated_BL225C.CDS.9513 or Annotated_BL225C.CDS.13631 or Annotated_BL225C.CDS.11763 or Annotated_BL225C.CDS.13170 or Annotated_BL225C.CDS.9484 or Annotated_BL225C.CDS.11895 or Annotated_BL225C.CDS.8583 or Annotated_BL225C.CDS.7583) or (Annotated_BL225C.CDS.10952 or Annotated_BL225C.CDS.11645 or Annotated_BL225C.CDS.3958)

98. 15-methyl-3-hydroxy-hexa-decanoyl-ACP hydro-lyase, EC 4.2.1.0
   15-methyl-3-hydroxy-hexa-decanoyl-ACP <-> H2O + 15-methyl-trans-hexa-dec-2-enoyl-ACP  (cytosol)
   Genes: Annotated_BL225C.CDS.8276 or Annotated_BL225C.CDS.8886

99. 15-methyl-trans-hexa-dec-2-enoyl-ACP:NADP+ oxidoreductase (A-specific), EC 1.3.1.0
   NADPH + H+ + 15-methyl-trans-hexa-dec-2-enoyl-ACP -> NADP + 15-methyl-hexa-decanoyl-ACP  (cytosol)
   Genes: Annotated_BL225C.CDS.12904

100. 15-methyl-hexa-decanoyl-ACP:[acyl-carrier-protein] transferase, EC 2.3.1.0
   CoA + 15-methyl-hexa-decanoyl-ACP -> ACP + fa11coa  (cytosol)
   Genes: unknown gene

101. isoheptadecanoyl-glycerol-3-phosphate O-acyltransferase, EC 2.3.1.15
   Glycerol-3-phosphate + fa11coa -> CoA + 1-isoheptadecanoyl-sn-glycerol 3-phosphate  (cytosol)
   Genes: Annotated_BL225C.CDS.1000 and Annotated_BL225C.CDS.7988

102. isoheptadecanoyl-1-acylglycerol-3-phosphate O-acyltransferase, EC 2.3.1.51
   fa11coa + 1-isoheptadecanoyl-sn-glycerol 3-phosphate -> CoA + 1,2-diisoheptadecanoyl-sn-glycerol 3-phosphate  (cytosol)
   Genes: Annotated_BL225C.CDS.7271 or Annotated_BL225C.CDS.7185

103. isoheptadecanoyl-Diacylglycerol kinase, EC 2.7.1.107
   ATP + 1,2-Diisoheptadecanoyl-sn-glycerol <-> ADP + 1,2-diisoheptadecanoyl-sn-glycerol 3-phosphate  (cytosol)
   Genes: Annotated_BL225C.CDS.8767

104. isoheptadecanoyl-phosphatidate cytidylyltransferase, EC 2.7.7.41
   1,2-diisoheptadecanoyl-sn-glycerol 3-phosphate + CTP <-> PPi + CDP-1,2-diisoheptadecanoylglycerol  (cytosol)
   Genes: Annotated_BL225C.CDS.7272 or Annotated_BL225C.CDS.8272

105. isoheptadecanoyl-CDPdiacylglycerol-serine O-phosphatidyltransferase, EC 2.7.8.8
   L-Serine + CDP-1,2-diisoheptadecanoylglycerol -> H+ + CMP + Diisoheptadecanoylphosphatidylserine  (cytosol)
   Genes: Annotated_BL225C.CDS.7888 or (Annotated_BL225C.CDS.4598)

106. isoheptadecanoyl-phosphatidylserine decarboxylase, EC 4.1.1.65
   2 H+ + Diisoheptadecanoylphosphatidylserine <-> CO2 + Diisoheptadecanoylphosphatidylethanolamine  (cytosol)
   Genes: Annotated_BL225C.CDS.7887

107. isoheptadecanoyl-CDPdiacylglycerol:sn-glycerol-3-phosphate 3-phosphatidyltransferase, EC 2.7.8.5
   Glycerol-3-phosphate + CDP-1,2-diisoheptadecanoylglycerol <-> CMP + Diisoheptadecanoylphosphatidylglycerophosphate  (cytosol)
   Genes: Annotated_BL225C.CDS.7270 or Annotated_BL225C.CDS.7936

108. isoheptadecanoyl-Phosphatidylglycerophosphate phosphohydrolase, EC 3.1.3.27
   H2O + Diisoheptadecanoylphosphatidylglycerophosphate -> H+ + Phosphate + Diisoheptadecanoylphosphatidylglycerol  (cytosol)
   Genes: Annotated_BL225C.CDS.10213

109. 15-methyl-trans-hexa-dec-2-enoyl-ACP:NAD+ oxidoreductase (A-specific), EC 1.3.1.0
   NADH + H+ + 15-methyl-trans-hexa-dec-2-enoyl-ACP -> NAD + 15-methyl-hexa-decanoyl-ACP  (cytosol)
   Genes: (Annotated_BL225C.CDS.7655 or Annotated_BL225C.CDS.10487) or (Annotated_BL225C.CDS.11282)

110. 13-methyl-trans-tetra-dec-2-enoyl-ACP:NAD+ oxidoreductase (A-specific), EC 1.3.1.0
   NADH + H+ + 13-methyl-trans-tetra-dec-2-enoyl-ACP -> NAD + 13-methyl-tetra-decanoyl-ACP  (cytosol)
   Genes: (Annotated_BL225C.CDS.7655 or Annotated_BL225C.CDS.10487) or (Annotated_BL225C.CDS.11282)

111. 11-methyl-trans-dodec-2-enoyl-ACP:NAD+ oxidoreductase (A-specific), EC 1.3.1.0
   NADH + H+ + 11-methyl-trans-dodec-2-enoyl-ACP -> NAD + 11-methyl-dodecanoyl-ACP  (cytosol)
   Genes: (Annotated_BL225C.CDS.7655 or Annotated_BL225C.CDS.10487) or (Annotated_BL225C.CDS.11282)

112. 9-methyl-trans-dec-2-enoyl-ACP:NAD+ oxidoreductase (A-specific), EC 1.3.1.0
   NADH + H+ + 9-methyl-trans-dec-2-enoyl-ACP -> NAD + 9-methyl-decanoyl-ACP  (cytosol)
   Genes: (Annotated_BL225C.CDS.7655 or Annotated_BL225C.CDS.10487) or (Annotated_BL225C.CDS.11282)